Arginine and proline metabolism in Anaerococcus lactolyticus S7-1-13
Subsystem of 1284686.3 (emmamglass/ProbioticsAndWomensHealth), a genome-scale metabolic model of Anaerococcus lactolyticus S7-1-13. It holds 16 reactions and 14 genes.
The model file names no subsystems; reactions are grouped by the subsystem or pathway that their identifiers have in BiGG, VMH, KEGG or MetaCyc, so a group may be only a fragment of its pathway.
Identifiers like apr:Apre_0041 are KEGG genes, often of other species, which seem to stand in for this genome's matching genes.

1. Carbamoyl-phosphate:L-ornithine carbamoyltransferase (rxn28051_c), EC 2.1.3.3
   Ornithine + Carbamoylphosphate -> Phosphate + Citrulline + H+  (cytosol)
   Genes: apr:Apre_0041 or aur:HMPREF9243_1759

2. Ornithine Decarboxylase (rxn31977_c), EC 4.1.1.17
   Ornithine + H+ -> CO2 + Putrescine  (cytosol)
   Genes: nsh:GXM_10276

3. Acetyl-Coa:Putrescine N-Acetyltransferase (rxn00855_c), EC 2.3.1.57
   Acetyl-CoA + Putrescine -> N-Acetylputrescine + CoA + H+  (cytosol)
   Genes: seon:BWZ22_00150 or nac:AQV86_03820 or apr:Apre_0536

4. 4-Guanidinobutanamide amidohydrolase (rxn38142_c), EC 3.5.1.4
   4-Guanidinobutanamide + H2O -> 4-Guanidinobutanoate + NH3  (cytosol)
   Genes: lagg:B0E33_10030

5. 1-pyrroline-5-carboxylate reductase (rxn38909_c), EC 1.5.1.2
   L-Proline + NADP <-> 1-Pyrroline-5-carboxylate + NADPH + 2 H+  (cytosol)
   Genes: fpla:A4U99_07255

6. 1-pyrroline-5-carboxylate reductase (rxn38910_c), EC 1.5.1.2
   NAD + L-Proline <-> NADH + 2 H+ + 1-Pyrroline-5-carboxylate  (cytosol)
   Genes: fpla:A4U99_07255

7. HPROa (rxn30397_c), EC 1.5.1.2
   trans-4-Hydroxy-L-proline + NAD <-> 3-Hydroxy-L-1-pyrroline-5-carboxylate + NADH + 2 H+  (cytosol)
   Genes: fpla:A4U99_07255

8. L-hydroxyproline dehydrogenase (NADP) (rxn30398_c), EC 1.5.1.2
   NADP + trans-4-Hydroxy-L-proline <-> NADPH + 2 H+ + 3-Hydroxy-L-1-pyrroline-5-carboxylate  (cytosol)
   Genes: fpla:A4U99_07255

9. ARGDC (rxn35371_c), EC 4.1.1.19
   L-Arginine + H+ <-> Agmatine + CO2  (cytosol)
   Genes: apr:Apre_1006

10. ARGININE-DEIMINASE-RXN (rxn33448_c), EC 3.5.3.6
   H2O + L-Arginine -> NH3 + Citrulline  (cytosol)
   Genes: apr:Apre_0258

11. Creatinine amidohydrolase (rxn01374_c), EC 3.5.2.10
   Creatinine + H2O <-> Creatine  (cytosol)
   Genes: crs:FQB35_12790

12. Creatinine iminohydrolase (rxn02090_c), EC 3.5.4.1, 3.5.4.21
   H2O + H+ + Creatinine <-> N-Methylhydantoin + NH3  (cytosol)
   Genes: phar:NCTC13077_00873

13. Urea-1-carboxylate amidohydrolase (rxn00002_c), EC 3.5.1.54
   Allophanate + H2O + 3 H+ -> 2 CO2 + 2 NH3  (cytosol)
   Genes: ndp:E2C04_14660

14. N4-Acetylaminobutanal:NAD+ oxidoreductase (rxn33696_c), EC 1.2.1.3
   N4-Acetylaminobutanal + H2O + NAD <-> 4-Acetamidobutanoate + NADH + 2 H+  (cytosol)
   Genes: apr:Apre_0503

15. 4-Aminobutyraldehyde:NAD+ oxidoreductase (rxn33132_c), EC 1.2.1.3
   4-Aminobutanal + H2O + NADP <-> GABA + NADPH + 2 H+  (cytosol)
   Genes: apr:Apre_0503

16. 1-pyrroline dehydrogenase (rxn30209_c), EC 1.2.1.-, 1.2.1.19, 1.2.1.3
   H2O + NAD + 4-Aminobutanal <-> NADH + 2 H+ + GABA  (cytosol)
   Genes: apr:Apre_0503